Generated by homology with MetaCyc database (JunGeng/Microbiota-D3): guanosine ribonucleotides de novo biosynthesis
Organism: Dorea formicigenerans ATCC 27755
4 reactions and 4 genes.

1. IMP dehydrogenase;inosine-5'-monophosphate dehydrogenase;inosine 5'-monophosphate dehydrogenase (IMP-DEHYDROG-RXN), EC 1.1.1.205
   IMP + NAD+ + H2O <=> NADH + H+ + XMP  (system)
   Genes: guaB
   Rhea 11711; KEGG R01130

2. GMP synthase;xanthosine-5'-phosphate:L-glutamine amido-ligase (AMP-forming) (GMP-SYN-GLUT-RXN), EC 6.3.5.2
   ATP + L-glutamine + H2O + XMP => AMP + L-glutamate + GMP + diphosphate + 2 H+  (system)
   Genes: guaA
   Rhea 11681; KEGG R01231

3. GMP kinase;guanylate kinase (GUANYL-KIN-RXN), EC 2.7.4.8
   ATP + GMP <=> ADP + GDP  (system)
   Genes: gmk
   Rhea 20780; KEGG R00332

4. GDP kinase (GDPKIN-RXN), EC 2.7.4.6
   ATP + GDP => ADP + GTP  (system)
   Genes: NQ560_RS01885
   Rhea 27687; KEGG R00330